blankName (saracardoso/Metabolic_Models): Starch and sucrose metabolism
Organism: Homo sapiens
38 reactions and 31 genes.

1. MAR04122, EC 1.1.1.22
   H2O + 2 NAD+ + UDP-glucose => 3 H+ + 2 NADH + UDP-glucuronate  (cytosol)
   Genes: UGDH
   Evidence: PMID 9737970, 9850599
   KEGG R00286; MetaNetX MNXR105063

2. MAR04837, EC 3.2.1.28
   H2O + trehalose => 2 glucose  (extracellular)
   Genes: TREH or PGGHG
   Evidence: PMID 5125320, 8222277, 8773341, 9427547
   KEGG R00010; MetaNetX MNXR95163 Closed in the default model.

3. MAR09727, EC 2.4.1.11
   UDP-glucose => H+ + UDP + glycogen  (cytosol)
   Genes: GYS1 or GYS2 or PPP1R3C or PPP1R3B Closed in the default model.

4. MAR08568, EC 3.2.1.1
   H2O + maltodecaose => fructose + maltononaose  (cytosol)
   Genes: LYZL1 or AMY1B or AMY1C or AMY1A or AMY2B or AMY2A
   MetaNetX MNXR103496 Closed in the default model.

5. MAR08570, EC 3.2.1.1
   2 H2O + maltononaose => 2 fructose + maltoheptaose  (cytosol)
   Genes: LYZL1 or AMY1B or AMY1C or AMY1A or AMY2B or AMY2A
   MetaNetX MNXR158862 Closed in the default model.

6. MAR08572, EC 3.2.1.1
   H2O + maltoheptaose => fructose + maltohexaose  (cytosol)
   Genes: LYZL1 or AMY1B or AMY1C or AMY1A or AMY2B or AMY2A
   MetaNetX MNXR103495 Closed in the default model.

7. MAR08574, EC 3.2.1.1
   H2O + maltohexaose => fructose + maltopentaose  (cytosol)
   Genes: LYZL1 or AMY1B or AMY1C or AMY1A or AMY2B or AMY2A
   MetaNetX MNXR103491 Closed in the default model.

8. MAR08576, EC 3.2.1.1
   H2O + maltopentaose => fructose + maltotetraose  (cytosol)
   Genes: LYZL1 or AMY1B or AMY1C or AMY1A or AMY2B or AMY2A
   MetaNetX MNXR103488 Closed in the default model.

9. MAR08578, EC 3.2.1.1
   H2O + maltotetraose => fructose + maltotriose  (cytosol)
   Genes: LYZL1 or AMY1B or AMY1C or AMY1A or AMY2B or AMY2A
   MetaNetX MNXR103479

10. MAR08591, EC 3.2.1.20
   H2O + maltotriose => glucose + maltose  (cytosol)
   Genes: GANC or MGAM
   MetaNetX MNXR101619 Closed in the default model.

11. MAR08582, EC 3.2.1.1
   H2O + maltose => 2 fructose  (cytosol)
   Genes: LYZL1 or AMY1B or AMY1C or AMY1A or AMY2B or AMY2A Closed in the default model.

12. MAR08587, EC 3.2.1.20
   H2O + maltose => 2 glucose  (cytosol)
   Genes: GANC or MGAM
   KEGG R00028; MetaNetX MNXR101350 Closed in the default model.

13. MAR08580, EC 3.2.1.1
   H2O + maltotriose => fructose + maltose  (cytosol)
   Genes: LYZL1 or AMY1B or AMY1C or AMY1A or AMY2B or AMY2A Closed in the default model.

14. MAR08569, EC 3.2.1.1
   H2O + maltodecaose => glucose + maltononaose  (extracellular)
   Genes: LYZL1 or AMY1B or AMY1C or AMY1A or AMY2B or AMY2A
   MetaNetX MNXR103497 Closed in the default model.

15. MAR08571, EC 3.2.1.1
   2 H2O + maltononaose => 2 glucose + maltoheptaose  (extracellular)
   Genes: LYZL1 or AMY1B or AMY1C or AMY1A or AMY2B or AMY2A
   MetaNetX MNXR158863 Closed in the default model.

16. MAR08573, EC 3.2.1.1
   H2O + maltoheptaose => glucose + maltohexaose  (extracellular)
   Genes: LYZL1 or AMY1B or AMY1C or AMY1A or AMY2B or AMY2A
   MetaNetX MNXR145626 Closed in the default model.

17. MAR08575, EC 3.2.1.1
   H2O + maltohexaose => glucose + maltopentaose  (extracellular)
   Genes: LYZL1 or AMY1B or AMY1C or AMY1A or AMY2B or AMY2A
   MetaNetX MNXR101622 Closed in the default model.

18. MAR08577, EC 3.2.1.1
   H2O + maltopentaose => glucose + maltotetraose  (extracellular)
   Genes: LYZL1 or AMY1B or AMY1C or AMY1A or AMY2B or AMY2A
   MetaNetX MNXR101621 Closed in the default model.

19. MAR08579, EC 3.2.1.1
   H2O + maltotetraose => glucose + maltotriose  (extracellular)
   Genes: LYZL1 or AMY1B or AMY1C or AMY1A or AMY2B or AMY2A
   MetaNetX MNXR101620 Closed in the default model.

20. MAR08581, EC 3.2.1.1
   H2O + maltotriose => glucose + maltose  (extracellular)
   Genes: LYZL1 or AMY1B or AMY1C or AMY1A or AMY2B or AMY2A Closed in the default model.

21. MAR03989, EC 3.2.1.20
   H2O + maltose => 2 glucose  (extracellular)
   Genes: CAPN3 or GAA or GANC or MGAM
   Evidence: PMID 1885588, 2141837, 3128290, 6362728, 7358666
   KEGG R00028; MetaNetX MNXR101350 Closed in the default model.

22. MAR08592, EC 3.2.1.20
   H2O + maltotriose => glucose + maltose  (lysosome)
   Genes: GAA
   MetaNetX MNXR101619

23. MAR08589, EC 3.2.1.20
   H2O + maltose => 2 glucose  (lysosome)
   Genes: GAA
   KEGG R00028; MetaNetX MNXR101350

24. MAR08583, EC 3.2.1.3
   8 H2O + starch structure 1 => 8 glucose + starch structure 2  (extracellular)
   Genes: MGAM
   KEGG R01790; MetaNetX MNXR107171, MNXR95832 Closed in the default model.

25. MAR08584, EC 3.2.1.10
   H2O + starch structure 2 => glucose + maltose  (extracellular)
   Genes: SI
   MetaNetX MNXR102084 Closed in the default model.

26. Alpha-Amylase, Extracellular (Glygn2 -> Glygn4) (MAR00072), EC 3.2.1.1
   8 H2O + glycogenin G4G7 => 8 glucose + Glycogen, Structure 4 (Glycogenin-1,6-{2[1,4-Glc], [1,4-Glc]})  (extracellular)
   Genes: (SLC7A9 and SLC3A1) or SLC3A2 or AMY1B or AMY1C or AMY1A or AMY2B or AMY2A
   MetaNetX MNXR95833 Closed in the default model.

27. Oligo-1, 6-Glucosidase (Glygn4 -> Glygn5), Extracellular (MAR01560), EC 3.2.1.10
   H2O + Glycogen, Structure 4 (Glycogenin-1,6-{2[1,4-Glc], [1,4-Glc]}) => glucose + Glycogen, Structure 5 (Glycogenin-2[1,4-Glc])  (extracellular)
   Genes: SI
   MetaNetX MNXR102083 Closed in the default model.

28. Alpha, Alpha-Trehalase (MAR01812), EC 3.2.1.28
   H2O + trehalose => 2 glucose  (cytosol)
   Genes: TREH or PGGHG
   MetaNetX MNXR95163 Closed in the default model.

29. UDPglucose Pyrophosphohydrolase (MAR02021), EC 3.6.1.45
   H2O + UDP-glucose => 2 H+ + UMP + glucose-1-phosphate  (extracellular)
   Genes: ENPP3 or ENPP1
   Evidence: PMID 11579996, 11946484, 12429023, 12846830, 1315502, 2822037, 2848456, 3001038, 4403504, 7532398, 7860751, 8001561
   MetaNetX MNXR105070

30. MAR05395, EC 2.4.1.186
   glycogenin + 8 UDP-glucose => glycogenin G8 + 8 H+ + 8 UDP  (cytosol)
   Genes: GYG2 or GYG1
   Evidence: PMID 12133002, 4475632, 5810070
   KEGG R03681

31. MAR05396, EC 2.4.1.11
   glycogenin G8 + 3 UDP-glucose => glycogenin G11 + 3 H+ + 3 UDP  (cytosol)
   Genes: GYG2 or GYS1 or GYS2 or GYG1
   Evidence: PMID 12133002, 4475632, 5810070
   MetaNetX MNXR100244

32. MAR05397, EC 2.4.1.18
   glycogenin G11 => glycogenin G4G7  (cytosol)
   Genes: GBE1
   Evidence: PMID 12133002, 4475632, 5810070
   MetaNetX MNXR100154

33. MAR05398, EC 2.4.1.1
   glycogenin G4G7 + 3 Pi => 3 glucose-1-phosphate + glycogenin G4G4  (cytosol)
   Genes: PYGM or PYGL or PYGB
   Evidence: PMID 12133002, 4475632, 5810070
   MetaNetX MNXR100265

34. MAR08585, EC 2.7.1.106
   1,3-bisphospho-D-glycerate + glucose-1-phosphate => 3-phospho-D-glycerate + glucose-1,6-bisphosphate  (cytosol)
   Genes: PGM2L1
   Rhea 16770, 16769; KEGG R01660; MetaNetX MNXR107111

35. MAR05399, EC 2.4.1.25
   glycogenin G4G4 => glycogenin G7G1  (cytosol)
   Genes: AGL
   Evidence: PMID 12133002, 4475632, 5810070
   MetaNetX MNXR105467

36. MAR05400, EC 3.2.1.33
   glycogenin G7G1 + H2O => glucose + glycogenin G7  (cytosol)
   Genes: AGL
   Evidence: PMID 12133002, 4475632, 5810070
   MetaNetX MNXR105468

37. MAR05401, EC 2.4.1.1
   glycogenin G7 + 7 Pi => 7 glucose-1-phosphate + glycogenin  (cytosol)
   Genes: PYGM or PYGL or PYGB
   Evidence: PMID 12133002, 4475632, 5810070

38. Glycogen Debranching Enzyme (MAR01380), EC 3.2.1.33
   glycogenin G4G4 + H2O => glucose + glycogenin G7  (cytosol)
   Genes: AGL
   Evidence: PMID 1374391
   MetaNetX MNXR100242